Methionine and cysteine metabolism in Staphylococcus aureus M1286
Subsystem of AGORA2 Staphylococcus aureus M1286, a genome-scale metabolic model of Staphylococcus aureus M1286, version 2.01. It holds 19 reactions and 20 genes.

reaction | equation | compartment | EC | gene rule | PMID
Methyltransferase | 5 Methyltetrahydropteroyltri L glutamate + S-Adenosyl-L-homocysteine + H+ <-> S-Adenosyl-L-methionine + Tetrahydropteroyltri L glutamate | cytosol | 2.1.1.- | WWK_RS05515 | -
S-adenosylhomocysteine nucleosidase reversible | S-Adenosyl-L-homocysteine + H2O <-> Adenine + S-Ribosyl-L-homocysteine | cytosol | 3.2.2.9 | WWK_RS15245 and WWK_RS15245 | -
S-ribosylhomocysteine cleavage enzyme | S-Ribosyl-L-homocysteine -> 4,5-dihydroxy-2,3-pentanedione + L-homocysteine | cytosol | 4.4.1.21 | WWK_RS06820 | -
Cystathionine Beta-Synthase | L-homocysteine + L-serine -> L-cystathionine + H2O | cytosol | 4.2.1.22 | 1169273.3.378_8.peg or 1169273.3.434_5.peg | -
Cystathionine G-Lyase | L-cystathionine + H2O -> 2-Oxobutanoate + L-cysteine + Ammonium | cytosol | 4.4.1.1 | WWK_RS05890 | -
O-succinylhomoserine lyase (elimination), reversible | H2O + O-Succinyl-L-homoserine <-> 2-Oxobutanoate + H+ + Ammonium + Succinate | cytosol | 4.2.99.9 | WWK_RS05530 | -
O-succinylhomoserine lyase reversible | L-cysteine + O-Succinyl-L-homoserine <-> L-cystathionine + H+ + Succinate | cytosol | 4.2.99.9 | WWK_RS05530 | -
cystathionine b-lyase | L-cystathionine + H2O -> L-homocysteine + Ammonium + Pyruvate | cytosol | 4.4.1.8 | WWK_RS05525 | -
Methionine Synthase | 5-Methyltetrahydrofolate + L-homocysteine -> H+ + L-methionine + 5,6,7,8-Tetrahydrofolate | cytosol | 2.1.1.13 | - | -
Methionine Adenosyltransferase | ATP + H2O + L-methionine -> S-Adenosyl-L-methionine + phosphate + Diphosphate | cytosol | 2.5.1.6 | WWK_RS16185 | -
L-methionine-S-oxide reductase, reversible | L-Methionine Sulfoxide + Reduced thioredoxin <-> H2O + L-methionine + Oxidized thioredoxin | cytosol | 1.8.4.13, 1.8.4.14 | WWK_RS14410 or WWK_RS09415 | -
cysteine synthase (Thiosulfate) | O-Acetyl-L-serine + Reduced thioredoxin + thiosulfate(2-) <-> Acetate + L-cysteine + H+ + Sulfite + Oxidized thioredoxin | cytosol | 2.5.1.47 | WWK_RS04340 or WWK_RS06165 | -
Cysteine Desulfhydrase | L-cysteine + H2O -> Hydrogen sulfide + Ammonium + Pyruvate | cytosol | 4.4.1.1 | WWK_RS05890 or WWK_RS05525 | -
cysteine synthase | O-Acetyl-L-serine + Hydrogen sulfide -> Acetate + L-cysteine + H+ | cytosol | 2.5.1.47 | 1169273.3.378_8.peg or 1169273.3.434_5.peg | -
O-Acetyl-L-homoserine succinate-lyase (adding cysteine) | O-Acetyl-L-homoserine + L-cysteine -> Acetate + L-cystathionine + H+ | cytosol | 2.5.1.48 | 1169273.3.303.peg | -
5 methyltetrahydropteroyltriglutamate homocysteine S methyltransferase | 5 Methyltetrahydropteroyltri L glutamate + L-homocysteine -> L-methionine + Tetrahydropteroyltri L glutamate | cytosol | 2.1.1.14 | 1169273.3.300_18.peg | -
homoserine O-trans-acetylase | Acetyl-CoA + L-homoserine <-> O-Acetyl-L-homoserine + CoA | cytosol | 2.3.1.31 | 1169273.3.2609.peg | -
Serine acetyltransferase (EC 2.3.1.30) | Acetyl-CoA + L-serine -> O-Acetyl-L-serine + CoA | cytosol | 2.3.1.30 | 1169273.3.1285_3.peg or 1169273.3.451_1.peg | -
L-Serine Ammonia-Lyase Ec:4.3.1.17 | L-serine -> Ammonium + Pyruvate | cytosol | 4.3.1.17 | WWK_RS08765 and WWK_RS08770 | -

Genes: WWK_RS05515, WWK_RS15245, WWK_RS05890, WWK_RS05525, 1169273.3.378_8.peg, 1169273.3.434_5.peg, WWK_RS04340, WWK_RS06165, 1169273.3.2609.peg, WWK_RS16185, 1169273.3.303.peg, WWK_RS14410, WWK_RS09415, 1169273.3.300_18.peg, WWK_RS06820, 1169273.3.1285_3.peg, 1169273.3.451_1.peg, WWK_RS05530, WWK_RS08765, WWK_RS08770